Lactobacillus brevis KB290 (Tjmoutinho/Lactobacillus): Starch and sucrose metabolism
Organism: Levilactobacillus brevis KB290
9 reactions and 11 genes.
The model file names no subsystems; reactions are grouped by the subsystem or pathway that their identifiers have in BiGG, VMH, KEGG or MetaCyc, so a group may be only a fragment of its pathway.

reaction | equation | compartment | EC | gene rule | PMID
rxn01966_c: alpha,alpha-Trehalose:orthophosphate beta-D-glucosyltransferase | Phosphate + TRHL <=> D-Glucose + beta-D-Glucose 1-phosphate | cytosol | 2.4.1.64 | (1001583_._3_._peg_._2215 or 1001583_._3_._peg_._360) and 1001583_._3_._peg_._2215 | -
rxn01132_c: Maltose:phosphate 1-beta-D-glucosyltransferase | Phosphate + Maltose <=> D-Glucose + beta-D-Glucose 1-phosphate | cytosol | 2.4.1.8 | (1001583_._3_._peg_._2215 or 1001583_._3_._peg_._360) and 1001583_._3_._peg_._2215 | -
rxn05746_c: Maltodextrin glucosidase (maltotriose) | H2O + Amylotriose <=> D-Glucose + Maltose | cytosol | 2.4.1.8, 3.2.1.20 | 1001583_._3_._peg_._2224 | -
rxn06094_c: Dextrin 6-alpha-D-glucanohydrolase | H2O + Starch <=> D-Glucose + Amylose | cytosol | 3.2.1.33 | 1001583_._3_._peg_._2343 or 1001583_._3_._peg_._376 | -
rxn00007_c: alpha,alpha-Trehalose glucohydrolase | H2O + TRHL <=> 2 D-Glucose | cytosol | 3.2.1.28 | 1001583_._3_._peg_._132 | -
rxn00022_c: maltose glucohydrolase | H2O + Maltose => 2 D-Glucose | cytosol | 3.2.1.20 | 1001583_._3_._peg_._2224 or 1001583_._3_._peg_._131 | -
rxn01967_c: beta-D-Glucose 1-phosphate 1,6-phosphomutase | beta-D-Glucose 1-phosphate <=> beta-D-Glucose 6-phosphate | cytosol | 5.4.2.6 | (1001583_._3_._peg_._1447 or 1001583_._3_._peg_._1894) or (1001583_._3_._peg_._1447 or 1001583_._3_._peg_._1894) | -
rxn00020_c: cellobiose glucohydrolase | H2O + CELB => 2 beta-D-Glucose | cytosol | 3.2.1.21 | 1001583_._3_._peg_._1930 or 1001583_._3_._peg_._236 | -
rxn00222_c: cellobiose glucohydrolase | H2O + CELB => 2 D-Glucose | cytosol | 3.2.1.21, 3.2.1.74 | 1001583_._3_._peg_._1930 or 1001583_._3_._peg_._236 | -